Metabolic pathways - Dechloromonas sp. HYN0024 (part 6 of 7)
KEGG pathway dey01100
Organism: Dechloromonas sp. HYN0024 (Prokaryotes > Bacteria > Betaproteobacteria > Dechloromonas)
The steps and any description are KEGG's general ones. This genome's genes are matched to them by orthology.

[Further reactions]
  Toluene <=> Benzyl alcohol. Benzyl alcohol + 2 Oxidized ferredoxin + H2O <=> Toluene + Oxygen + 2 Reduced ferredoxin + 2 H+ (R02550, EC 1.14.13.-). Catalysed by toluene monooxygenase system protein A: HYN24_09680; toluene monooxygenase system protein B: HYN24_09685; toluene monooxygenase system ferredoxin subunit: HYN24_09690; toluene monooxygenase system protein D: HYN24_09695; toluene monooxygenase system protein E: HYN24_09700; toluene monooxygenase electron transfer component: HYN24_09705.
  Siroheme <=> 12,18-Didecarboxysiroheme. Siroheme <=> 12,18-Didecarboxysiroheme + 2 CO2 (R12000, EC 4.1.1.111). Catalysed by siroheme decarboxylase: HYN24_11635, HYN24_11640, HYN24_11645.
  L-Arogenate <=> L-Phenylalanine. L-Arogenate <=> L-Phenylalanine + H2O + CO2 (R00691, EC 4.2.1.51). Catalysed by chorismate mutase / prephenate dehydratase: HYN24_10300.
  D-Glucose 1-phosphate <=> D-Glucose 6-phosphate (R08639, EC 5.4.2.2). Catalysed by phosphomannomutase / phosphoglucomutase: HYN24_11910.
  Hexadecanoic acid <=> Palmitoyl-CoA. ATP + Hexadecanoic acid + CoA <=> AMP + Palmitoyl-CoA + Diphosphate (R01280, EC 6.2.1.3). Catalysed by long-chain-fatty-acid---CoA ligase: HYN24_01275, HYN24_03075, HYN24_05820.
  Ubiquinone + NADH + H+ => Ubiquinol + NAD+. Ubiquinone + NADH + H+ + 4 H+ <=> Ubiquinol + NAD+ + 4 H+ (R11945, EC 7.1.1.2). Catalysed by NADH-quinone oxidoreductase subunit E: nuoE (HYN24_11170); NADH-quinone oxidoreductase subunit F: nuoF (HYN24_11165); NADH-quinone oxidoreductase subunit G: HYN24_11160; NADH-quinone oxidoreductase subunit H: nuoH (HYN24_11155); NADH-quinone oxidoreductase subunit I: nuoI (HYN24_11150); NADH-quinone oxidoreductase subunit J: HYN24_11145; NADH-quinone oxidoreductase subunit K: nuoK (HYN24_11140); NADH-quinone oxidoreductase subunit L: HYN24_11135; NADH-quinone oxidoreductase subunit M: HYN24_02450, HYN24_02465, HYN24_02470, HYN24_11130; NADH-quinone oxidoreductase subunit N: nuoN (HYN24_11125).
  D-Ribose 5-phosphate <=> 5-Phospho-alpha-D-ribose 1-diphosphate. ATP + D-Ribose 5-phosphate <=> AMP + 5-Phospho-alpha-D-ribose 1-diphosphate (R01049, EC 2.7.6.1). Catalysed by ribose-phosphate pyrophosphokinase: HYN24_13755.
  Thiosulfate <=> Sulfate. Thiosulfate + 5 H2O + 8 Ferricytochrome c <=> 2 Sulfate + 8 Ferrocytochrome c + 10 H+ (R10151). Catalysed by L-cysteine S-thiosulfotransferase: soxA (HYN24_04375); L-cysteine S-thiosulfotransferase: soxX (HYN24_04380); S-sulfosulfanyl-L-cysteine sulfohydrolase: soxB (HYN24_04385); sulfane dehydrogenase subunit SoxC: soxC (HYN24_04355); sulfur-oxidizing protein SoxY: soxY (HYN24_04365), soxY (HYN24_04610), HYN24_10925; sulfur-oxidizing protein SoxZ: soxZ (HYN24_04370), soxZ (HYN24_04605).
  2-Oxoadipate <=> Glutaryl-CoA. 2-Oxoadipate + CoA + NAD+ <=> Glutaryl-CoA + CO2 + NADH + H+ (R01933, EC 1.2.1.-). Catalysed by dihydrolipoyl dehydrogenase: lpdA; 2-oxoglutarate dehydrogenase E2 component (dihydrolipoamide succinyltransferase): HYN24_09585.
  Malonyl-[acyl-carrier protein] + Hexadecanoyl-[acp] <=> 3-Oxostearoyl-[acp]. Hexadecanoyl-[acp] + Malonyl-[acyl-carrier protein] <=> 3-Oxostearoyl-[acp] + Acyl-carrier protein + CO2 (R07762, EC 2.3.1.179, 2.3.1.41). Catalysed by 3-oxoacyl-[acyl-carrier-protein] synthase I: HYN24_15630; 3-oxoacyl-[acyl-carrier-protein] synthase II: fabF, HYN24_15565.
  3-Oxostearoyl-[acp] <=> (3R)-3-Hydroxyoctadecanoyl-[acyl-carrier protein]. 3-Oxostearoyl-[acp] + NADPH + H+ <=> (3R)-3-Hydroxyoctadecanoyl-[acyl-carrier protein] + NADP+ (R07763, EC 1.1.1.100). Catalysed by 3-oxoacyl-[acyl-carrier protein] reductase: fabG.
  (3R)-3-Hydroxyoctadecanoyl-[acyl-carrier protein] <=> (2E)-Octadecenoyl-[acp]. (3R)-3-Hydroxyoctadecanoyl-[acyl-carrier protein] <=> (2E)-Octadecenoyl-[acp] + H2O (R07764, EC 2.3.1.-, 4.2.1.-). Catalysed by 3-hydroxyacyl-[acyl-carrier-protein] dehydratase: fabZ, HYN24_15585.
  (2E)-Octadecenoyl-[acp] <=> Octadecanoyl-[acyl-carrier protein]. (2E)-Octadecenoyl-[acp] + NADH + H+ <=> Octadecanoyl-[acyl-carrier protein] + NAD+ (R07765, EC 1.3.1.9). Catalysed by enoyl-[acyl-carrier protein] reductase I: fabI.
  CoA <=> Acyl-carrier protein. CoA + Apo-[acyl-carrier protein] <=> Adenosine 3',5'-bisphosphate + Acyl-carrier protein (R01625, EC 2.7.8.7, 2.7.8.-). Catalysed by holo-[acyl-carrier protein] synthase: HYN24_07205; 4'-phosphopantetheinyl transferase: HYN24_00875.
  Acetoacetyl-CoA <=> Acetoacetate. ATP + Acetoacetate + CoA <=> AMP + Diphosphate + Acetoacetyl-CoA (R01357, EC 6.2.1.16). Catalysed by acetoacetyl-CoA synthetase: HYN24_00890.
  (S)-3-Hydroxybutanoyl-CoA <=> (R)-3-Hydroxybutanoyl-CoA (R03276, EC 5.1.2.3). Catalysed by 3-hydroxyacyl-CoA dehydrogenase / enoyl-CoA hydratase / 3-hydroxybutyryl-CoA epimerase: HYN24_05790.
  (R)-3-Hydroxybutanoyl-CoA <=> Poly-beta-hydroxybutyrate. n (R)-3-Hydroxybutanoyl-CoA <=> Poly-beta-hydroxybutyrate + n CoA (R04254, EC 2.3.1.304). Catalysed by poly[(R)-3-hydroxyalkanoate] polymerase subunit PhaC: phaC (HYN24_00545), phaC (HYN24_09365), HYN24_11040.
  Propanoyl-CoA <=> Propanoyl phosphate. Propanoyl-CoA + Orthophosphate <=> Propanoyl phosphate + CoA (R00921, EC 2.3.1.8). Catalysed by phosphate acetyltransferase: HYN24_11100.
  Propanoyl-CoA <=> 2-Methylacetoacetyl-CoA. Propanoyl-CoA + Acetyl-CoA <=> CoA + 2-Methylacetoacetyl-CoA (R00927, EC 2.3.1.16). Catalysed by acetyl-CoA acyltransferase: HYN24_05805.
  2,5-Dichloro-4-oxohex-2-enedioate <=> 2,5-Dichloro-carboxymethylenebut-2-en-4-olide. 2,5-Dichloro-carboxymethylenebut-2-en-4-olide + H2O <=> 2,5-Dichloro-4-oxohex-2-enedioate (R06835, EC 3.1.1.45). Catalysed by carboxymethylenebutenolidase: HYN24_00910.
  L-Glutamate <=> L-Glutamine. L-Glutamine + H2O <=> L-Glutamate + Ammonia (R00256, EC 6.3.5.5). Catalysed by carbamoyl-phosphate synthase large subunit: HYN24_11245; carbamoyl-phosphate synthase small subunit: HYN24_11250.
  L-Glutamate <=> D-Glutamate (R00260, EC 5.1.1.3). Catalysed by glutamate racemase: murI (HYN24_04445).
  2-Oxoglutarate <=> L-Glutamate. 2 L-Glutamate + NADP+ <=> L-Glutamine + 2-Oxoglutarate + NADPH + H+ (R00114, EC 1.4.1.13). Catalysed by glutamate synthase (NADPH) large chain: HYN24_01100; glutamate synthase (NADPH) small chain: HYN24_01105.
  2-Oxoglutarate <=> L-Glutamate. L-Glutamate + NAD+ + H2O <=> 2-Oxoglutarate + Ammonia + NADH + H+ (R00243, EC 1.4.1.3). Catalysed by glutamate dehydrogenase (NAD(P)+): HYN24_06370.
  (4R)-4-Hydroxy-2-oxoglutarate <=> L-erythro-4-Hydroxyglutamate. D-Aspartate + (4R)-4-Hydroxy-2-oxoglutarate <=> Oxaloacetate + L-erythro-4-Hydroxyglutamate (R05053, EC 2.6.1.21). Catalysed by D-alanine transaminase: HYN24_01430.
  Glyoxylate <=> Glycolate. Glycolate + Acceptor <=> Glyoxylate + Reduced acceptor (R00476, EC 1.1.99.14). Catalysed by glycolate dehydrogenase FAD-linked subunit: HYN24_11985; glycolate dehydrogenase FAD-binding subunit: glcE; glycolate dehydrogenase iron-sulfur subunit: HYN24_11975.
  Hydroxypyruvate <=> 2-Hydroxy-3-oxopropanoate (R01394, EC 5.3.1.22). Catalysed by hydroxypyruvate isomerase: hyi (HYN24_11995).
  Ammonia <=> Hydroxylamine. Ammonia + NAD+ + H2O <=> Hydroxylamine + NADH + H+ (R00143, EC 1.7.99.1). Catalysed by nitrite reductase (NO-forming) / hydroxylamine reductase: HYN24_11670.
  Acetate <=> Acetyl adenylate. ATP + Acetate <=> Diphosphate + Acetyl adenylate (R00316, EC 6.2.1.1). Catalysed by acetyl-CoA synthetase: acs.
  Acetyl adenylate <=> Acetyl-CoA. Acetyl adenylate + CoA <=> AMP + Acetyl-CoA (R00236, EC 6.2.1.1). Catalysed by acetyl-CoA synthetase: acs.
  Acetaldehyde <=> Acetate. Acetaldehyde + NADP+ + H2O <=> Acetate + NADPH + H+ (R00711, EC 1.2.1.-). Catalysed by aldehyde dehydrogenase: HYN24_10955.
  (S)-Lactate <=> Lactoyl-CoA. Lactoyl-CoA + Propanoate <=> (S)-Lactate + Propanoyl-CoA (R01449, EC 2.8.3.1). Catalysed by propionate CoA-transferase: HYN24_02010.
  Acetyl phosphate <=> Acetate. Acetyl phosphate + H2O <=> Acetate + Orthophosphate (R00317, EC 3.6.1.7). Catalysed by acylphosphatase: HYN24_10540.
  Pyruvate <=> (R)-Lactate. (R)-Lactate + Acceptor <=> Pyruvate + Reduced acceptor (R00297, EC 1.1.99.6). Catalysed by D-lactate dehydrogenase: HYN24_08290.
  Pyruvate <=> L-Cysteine. L-Cysteine + H2O <=> Hydrogen sulfide + Pyruvate + Ammonia (R00782, EC 4.4.1.13). Catalysed by cysteine-S-conjugate beta-lyase: HYN24_15360.
  L-Cystine <=> Thiocysteine. L-Cystine + H2O <=> Pyruvate + Ammonia + Thiocysteine (R02408, EC 4.4.1.13). Catalysed by cysteine-S-conjugate beta-lyase: HYN24_15360.
  Pyruvate <=> D-Alanine. D-Alanine + 2-Oxoglutarate <=> Pyruvate + D-Glutamate (R01148, EC 2.6.1.21). Catalysed by D-alanine transaminase: HYN24_01430.
  D-Alanine <=> D-Alanyl-D-alanine. ATP + 2 D-Alanine <=> ADP + Orthophosphate + D-Alanyl-D-alanine (R01150, EC 6.3.2.4). Catalysed by D-alanine-D-alanine ligase: HYN24_12845.
  Pyruvate <=> D-Alanine. D-Amino acid + Pyruvate <=> 2-Oxo acid + D-Alanine (R01344, EC 2.6.1.21). Catalysed by D-alanine transaminase: HYN24_01430.
  Pyruvate <=> Mercaptopyruvate. Mercaptopyruvate + Thioredoxin <=> Hydrogen sulfide + Pyruvate + Thioredoxin disulfide (R03105, EC 2.8.1.2). Catalysed by thiosulfate/3-mercaptopyruvate sulfurtransferase: HYN24_04805.
  L-Cysteine + [Enzyme]-cysteine <=> [Enzyme]-S-sulfanylcysteine. [Enzyme]-cysteine + L-Cysteine <=> [Enzyme]-S-sulfanylcysteine + L-Alanine (R07460, EC 2.8.1.7). Catalysed by cysteine desulfurase: HYN24_07660, HYN24_07665, nifS (HYN24_07810).
  Phosphoenolpyruvate <=> Pyruvate. Nucleoside triphosphate + Pyruvate <=> NDP + Phosphoenolpyruvate (R02320, EC 2.7.1.40). Catalysed by pyruvate kinase: pyk.
  Oxaloacetate <=> L-Aspartate. L-Aspartate + H2O + Oxygen <=> Oxaloacetate + Ammonia + Hydrogen peroxide (R00357, EC 1.4.3.16). Catalysed by L-aspartate oxidase: HYN24_07145.
  Glyoxylate <=> Glycolate. Glycolate + NAD+ <=> Glyoxylate + NADH + H+ (R00717, EC 1.1.1.29). Catalysed by glycerate dehydrogenase: HYN24_03165.
  2-Oxoglutarate <=> Succinyl-CoA. 2-Oxoglutarate + CoA + NAD+ <=> Succinyl-CoA + CO2 + NADH + H+ (R08549, EC 1.2.1.105). Catalysed by 2-oxoglutarate dehydrogenase E1 component: HYN24_09590; dihydrolipoyl dehydrogenase: lpdA; 2-oxoglutarate dehydrogenase E2 component (dihydrolipoamide succinyltransferase): HYN24_09585.
  5'-Methylthioadenosine <=> 5'-S-Methyl-5'-thioinosine. 5'-Methylthioadenosine + H2O <=> 5'-S-Methyl-5'-thioinosine + Ammonia (R09660, EC 3.5.4.31). Catalysed by 5-methylthioadenosine/S-adenosylhomocysteine deaminase: HYN24_10315.
  5'-S-Methyl-5'-thioinosine <=> S-Methyl-5-thio-D-ribose 1-phosphate. 5'-S-Methyl-5'-thioinosine + Orthophosphate <=> Hypoxanthine + S-Methyl-5-thio-D-ribose 1-phosphate (R09668, EC 2.4.2.44). Catalysed by 5'-methylthioinosine phosphorylase: HYN24_08635.
  Succinate semialdehyde <=> 2,4-Dihydroxyhept-2-enedioate. Succinate semialdehyde + Pyruvate <=> 2,4-Dihydroxyhept-2-enedioate (R01647, EC 4.1.2.52). Catalysed by 4-hydroxy-2-oxoheptanedioate aldolase: HYN24_14085.
  2-Hydroxy-2,4-pentadienoate <=> 2-Hydroxy-6-oxoocta-2,4,7-trienoate. 2-Hydroxy-6-oxoocta-2,4,7-trienoate + H2O <=> 2-Hydroxy-2,4-pentadienoate + Acrylic acid (R05362, EC 3.7.1.9). Catalysed by 2-hydroxymuconate-semialdehyde hydrolase: HYN24_14220.
  2-Hydroxy-6-oxoocta-2,4,7-trienoate <=> 3-Vinylcatechol. 3-Vinylcatechol + Oxygen <=> 2-Hydroxy-6-oxoocta-2,4,7-trienoate (R05404, EC 1.13.11.2). Catalysed by catechol 2,3-dioxygenase: HYN24_14160, HYN24_14235.
  2-Methylpropanoyl-CoA <=> 2-Methylprop-2-enoyl-CoA. 2-Methylpropanoyl-CoA + Acceptor <=> 2-Methylprop-2-enoyl-CoA + Reduced acceptor (R02661, EC 1.3.8.1). Catalysed by butyryl-CoA dehydrogenase: HYN24_00505.
  2-Methylprop-2-enoyl-CoA <=> (S)-3-Hydroxyisobutyryl-CoA. 2-Methylprop-2-enoyl-CoA + H2O <=> (S)-3-Hydroxyisobutyryl-CoA (R04224, EC 4.2.1.17). Catalysed by enoyl-CoA hydratase: HYN24_00885; 3-hydroxyacyl-CoA dehydrogenase / enoyl-CoA hydratase / 3-hydroxybutyryl-CoA epimerase: HYN24_05790.
  D-Phenylalanine <=> Phenylpyruvate. D-Phenylalanine + H2O + Quinone <=> Phenylpyruvate + Ammonia + Hydroquinone (R01374, EC 1.4.5.1). Catalysed by D-amino-acid dehydrogenase: HYN24_14315.
  D-Phenylalanine <=> Phenylpyruvate. D-Phenylalanine + 2-Oxoglutarate <=> Phenylpyruvate + D-Glutamate (R01582, EC 2.6.1.21). Catalysed by D-alanine transaminase: HYN24_01430.
  3-Fumarylpyruvate <=> Fumarate + Pyruvate. 3-Fumarylpyruvate + H2O <=> Fumarate + Pyruvate (R01085, EC 3.7.1.20). Catalysed by fumarylpyruvate hydrolase: HYN24_12265.
  Itaconate <=> Itaconyl-CoA. ATP + Itaconate + CoA <=> ADP + Orthophosphate + Itaconyl-CoA (R02404, EC 6.2.1.5). Catalysed by succinyl-CoA synthetase alpha subunit: HYN24_12245; succinyl-CoA synthetase beta subunit: HYN24_12250.
  D-Fructose 6-phosphate <=> D-Fructose 1,6-bisphosphate. Diphosphate + D-Fructose 6-phosphate <=> Orthophosphate + D-Fructose 1,6-bisphosphate (R00764, EC 2.7.1.90). Catalysed by ATP-dependent phosphofructokinase / diphosphate-dependent phosphofructokinase: HYN24_04015.
  GTP <=> Guanosine 3'-diphosphate 5'-triphosphate. ATP + GTP <=> AMP + Guanosine 3'-diphosphate 5'-triphosphate (R00429, EC 2.7.6.5). Catalysed by GTP pyrophosphokinase: HYN24_09395; GTP diphosphokinase / guanosine-3',5'-bis(diphosphate) 3'-diphosphatase: HYN24_14320.
  Guanosine 3'-diphosphate 5'-triphosphate <=> Guanosine 3',5'-bis(diphosphate). Guanosine 3'-diphosphate 5'-triphosphate + H2O <=> Guanosine 3',5'-bis(diphosphate) + Orthophosphate (R03409, EC 3.6.1.11, 3.6.1.40). Catalysed by exopolyphosphatase / guanosine-5'-triphosphate,3'-diphosphate pyrophosphatase: ppx (HYN24_10430).
  Guanosine 3',5'-bis(diphosphate) <=> GDP. Guanosine 3',5'-bis(diphosphate) + H2O <=> GDP + Diphosphate (R00336, EC 3.1.7.2). Catalysed by GTP diphosphokinase / guanosine-3',5'-bis(diphosphate) 3'-diphosphatase: HYN24_14320.
  GDP <=> GTP. GTP + Pyruvate <=> GDP + Phosphoenolpyruvate (R00430, EC 2.7.1.40). Catalysed by pyruvate kinase: pyk.
  GTP <=> 3',5'-Cyclic GMP. GTP <=> 3',5'-Cyclic GMP + Diphosphate (R00434, EC 4.6.1.1). Catalysed by adenylate cyclase: HYN24_12480, HYN24_15435.
  Guanine <=> GMP. GMP + Diphosphate <=> Guanine + 5-Phospho-alpha-D-ribose 1-diphosphate (R01229, EC 2.4.2.8). Catalysed by hypoxanthine phosphoribosyltransferase: HYN24_08645.
  Xanthine <=> Xanthosine 5'-phosphate. Xanthosine 5'-phosphate + Diphosphate <=> Xanthine + 5-Phospho-alpha-D-ribose 1-diphosphate (R02142, EC 2.4.2.8). Catalysed by hypoxanthine phosphoribosyltransferase: HYN24_08645.
  Xanthosine 5'-phosphate <=> Xanthosine. Xanthosine 5'-phosphate + H2O <=> Xanthosine + Orthophosphate (R02719, EC 3.1.3.5). Catalysed by 5'/3'-nucleotidase: surE.
  Xanthosine <=> Xanthine. Xanthosine + Orthophosphate <=> Xanthine + alpha-D-Ribose 1-phosphate (R02297, EC 2.4.2.1). Catalysed by purine/pyrimidine-nucleoside phosphorylase: HYN24_04935.
  dGTP <=> dGMP. dGTP + H2O <=> dGMP + Diphosphate (R01855, EC 3.6.1.-). Catalysed by XTP/dITP diphosphohydrolase: rdgB (HYN24_14355).
  dGTP <=> Deoxyguanosine. dGTP + H2O <=> Deoxyguanosine + Triphosphate (R01856, EC 3.1.5.1). Catalysed by dGTPase: HYN24_07500.
  Deoxyguanosine <=> dGMP. dGMP + H2O <=> Deoxyguanosine + Orthophosphate (R01968, EC 3.1.3.5). Catalysed by 5'/3'-nucleotidase: surE.
  Dihydrofolate <=> Folate. Dihydrofolate + NAD+ <=> Folate + NADH + H+ (R02235, EC 1.5.1.3). Catalysed by dihydrofolate reductase: HYN24_02520, HYN24_05760.
  Folate <=> Tetrahydrofolate. Tetrahydrofolate + 2 NAD+ <=> Folate + 2 NADH + 2 H+ (R00937, EC 1.5.1.3). Catalysed by dihydrofolate reductase: HYN24_02520, HYN24_05760.
  Tetrahydrofolate <=> 10-Formyltetrahydrofolate. 10-Formyltetrahydrofolate + H2O <=> Formate + Tetrahydrofolate (R00944, EC 3.5.1.10). Catalysed by formyltetrahydrofolate deformylase: purU (HYN24_00330).
  Folinic acid <=> 5,10-Methenyltetrahydrofolate. ATP + Folinic acid + H+ <=> ADP + Orthophosphate + 5,10-Methenyltetrahydrofolate (R02301, EC 6.3.3.2). Catalysed by 5-formyltetrahydrofolate cyclo-ligase: HYN24_15370.
  Tetrahydrofolate <=> 10-Formyltetrahydrofolate. L-Methionyl-tRNA + 10-Formyltetrahydrofolate <=> Tetrahydrofolate + N-Formylmethionyl-tRNA (R03940, EC 2.1.2.9). Catalysed by methionyl-tRNA formyltransferase: HYN24_00120.
  Tetrahydrofolate <=> 5,10-Methenyltetrahydrofolate. 5'-Phosphoribosylglycinamide + 5,10-Methenyltetrahydrofolate + H2O <=> 5'-Phosphoribosyl-N-formylglycinamide + Tetrahydrofolate (R04326, EC 2.1.2.2). Catalysed by phosphoribosylglycinamide formyltransferase 1: HYN24_04220.
  Folate <=> Tetrahydrofolate. Tetrahydrofolate + 2 NADP+ <=> Folate + 2 NADPH + 2 H+ (R00940, EC 1.5.1.3). Catalysed by dihydrofolate reductase: HYN24_02520, HYN24_05760.
  Dihydrofolate <=> Folate. Dihydrofolate + NADP+ <=> Folate + NADPH + H+ (R02236, EC 1.5.1.3). Catalysed by dihydrofolate reductase: HYN24_02520, HYN24_05760.
  L-Methionine <=> Methanethiol. O-Acetyl-L-homoserine + Methanethiol <=> L-Methionine + Acetate (R00651, EC 2.5.1.49). Catalysed by O-acetylhomoserine (thiol)-lyase: HYN24_09550.
  Thiosulfate <=> Sulfite. Thiosulfate + Cyanide ion <=> Sulfite + Thiocyanate (R01931, EC 2.8.1.1). Catalysed by thiosulfate/3-mercaptopyruvate sulfurtransferase: HYN24_04805.
  P1,P4-Bis(5'-adenosyl)tetraphosphate <=> ADP. P1,P4-Bis(5'-adenosyl)tetraphosphate + H2O <=> 2 ADP (R00125, EC 3.6.1.41). Catalysed by bis(5'-nucleosyl)-tetraphosphatase (symmetrical): HYN24_14705.
  AMP <=> Adenosine. ATP + Adenosine <=> ADP + AMP (R00185, EC 2.7.1.20). Catalysed by adenosine kinase: HYN24_14720.
  Adenosine <=> Adenine. Adenosine + Orthophosphate <=> Adenine + alpha-D-Ribose 1-phosphate (R01561, EC 2.4.2.1). Catalysed by purine-nucleoside/S-methyl-5'-thioadenosine phosphorylase / adenosine deaminase: pgeF; purine/pyrimidine-nucleoside phosphorylase: HYN24_04935.
  ATP <=> 3',5'-Cyclic AMP. ATP <=> 3',5'-Cyclic AMP + Diphosphate (R00089, EC 4.6.1.1). Catalysed by adenylate cyclase: HYN24_12480, HYN24_15435.
  dATP <=> dADP. dATP + Pyruvate <=> dADP + Phosphoenolpyruvate (R01138, EC 2.7.1.40). Catalysed by pyruvate kinase: pyk.
  dADP <=> dAMP. ATP + dAMP <=> ADP + dADP (R01547, EC 2.7.4.3). Catalysed by adenylate kinase: HYN24_04010.
  dAMP <=> Deoxyadenosine. dAMP + H2O <=> Deoxyadenosine + Orthophosphate (R02088, EC 3.1.3.5). Catalysed by 5'/3'-nucleotidase: surE.
  Methanesulfonic acid <=> Sulfite. Methanesulfonic acid + NADH + H+ + Oxygen <=> Formaldehyde + NAD+ + Sulfite + H2O (R09513, EC 1.14.13.111). Catalysed by toluene monooxygenase system ferredoxin subunit: HYN24_09690; toluene monooxygenase electron transfer component: HYN24_09705.
  Cob(I)yrinate a,c diamide <=> Adenosyl cobyrinate a,c diamide. Cob(I)yrinate a,c diamide + ATP <=> Adenosyl cobyrinate a,c diamide + Triphosphate (R05220, EC 2.5.1.17). Catalysed by cob(I)alamin adenosyltransferase: HYN24_12000; cob(I)alamin adenosyltransferase: cobO.
  IMP <=> Hypoxanthine. IMP + Diphosphate <=> Hypoxanthine + 5-Phospho-alpha-D-ribose 1-diphosphate (R01132, EC 2.4.2.8). Catalysed by hypoxanthine phosphoribosyltransferase: HYN24_08645.
  Dimethylallyl diphosphate <=> tRNA containing 6-isopentenyladenosine. Dimethylallyl diphosphate + tRNA adenine <=> Diphosphate + tRNA containing 6-isopentenyladenosine (R01122, EC 2.5.1.75). Catalysed by tRNA dimethylallyltransferase: miaA (HYN24_04180).
  3-Methyl-2-oxobutanoic acid <=> L-Valine. L-Valine + Pyruvate <=> 3-Methyl-2-oxobutanoic acid + L-Alanine (R01215, EC 2.6.1.66). Catalysed by alanine-synthesizing transaminase: HYN24_06525.
  D-Fructose <=> D-Fructose 6-phosphate. ATP + D-Fructose <=> ADP + D-Fructose 6-phosphate (R00760, EC 2.7.1.4). Catalysed by fructokinase: HYN24_00175.
  D-Fructose 1-phosphate <=> Glycerone phosphate. D-Fructose 1-phosphate <=> Glycerone phosphate + D-Glyceraldehyde (R02568, EC 4.1.2.13). Catalysed by fructose-bisphosphate aldolase, class II: HYN24_13330.
  D-Mannose <=> D-Mannose 6-phosphate. Protein N(pi)-phospho-L-histidine + D-Mannose <=> Protein histidine + D-Mannose 6-phosphate (R02630, EC 2.7.1.191). Catalysed by mannose PTS system EIIA component: HYN24_15145.
  CTP <=> CMP. CTP + H2O <=> CMP + Diphosphate (R00515, EC 3.6.1.-). Catalysed by nucleoside triphosphate pyrophosphatase: HYN24_00870.
  CMP <=> Cytidine. CMP + H2O <=> Cytidine + Orthophosphate (R00511, EC 3.1.3.5). Catalysed by 5'/3'-nucleotidase: surE.
  Cytidine <=> Cytosine. Cytidine + Orthophosphate <=> Cytosine + alpha-D-Ribose 1-phosphate (R02296, EC 2.4.2.2). Catalysed by purine/pyrimidine-nucleoside phosphorylase: HYN24_04935.
  dCTP <=> dUTP. dCTP + H2O <=> dUTP + Ammonia (R02325, EC 3.5.4.13). Catalysed by dCTP deaminase: HYN24_02510.
  dUDP <=> dUMP. ATP + dUMP <=> ADP + dUDP (R02098, EC 2.7.4.9). Catalysed by dTMP kinase: HYN24_07700.
  D-Lysine <=> 6-Amino-2-oxohexanoate. D-Lysine + 2-Oxo acid <=> 6-Amino-2-oxohexanoate + D-Amino acid (R02851, EC 2.6.1.21). Catalysed by D-alanine transaminase: HYN24_01430.
  L-Serine <=> 5,10-Methylenetetrahydromethanopterin. L-Serine + 5,6,7,8-Tetrahydromethanopterin <=> 5,10-Methylenetetrahydromethanopterin + Glycine + H2O (R09099, EC 2.1.2.1). Catalysed by glycine hydroxymethyltransferase: HYN24_02590.
  D-Glycerate <=> 2-Hydroxy-3-oxopropanoate. D-Glycerate + NAD+ <=> 2-Hydroxy-3-oxopropanoate + NADH + H+ (R01745, EC 1.1.1.60). Catalysed by 2-hydroxy-3-oxopropionate reductase: HYN24_12110, HYN24_12115.
  D-Glycerate <=> 2-Hydroxy-3-oxopropanoate. D-Glycerate + NADP+ <=> 2-Hydroxy-3-oxopropanoate + NADPH + H+ (R01747, EC 1.1.1.60). Catalysed by 2-hydroxy-3-oxopropionate reductase: HYN24_12110, HYN24_12115.
  N-Acetyl-D-glucosamine <=> N-Acetyl-alpha-D-glucosamine 1-phosphate. N-Acetyl-D-glucosamine + ATP <=> N-Acetyl-alpha-D-glucosamine 1-phosphate + ADP (R08968, EC 2.7.1.162, 2.7.1.-). Catalysed by N-acetylmuramate 1-kinase: HYN24_13420.
  Chitobiose <=> N-Acetyl-D-glucosamine. Chitobiose + H2O <=> 2 N-Acetyl-D-glucosamine (R00022, EC 3.2.1.52). Catalysed by beta-N-acetylhexosaminidase: HYN24_07210.
  Uroporphyrinogen I <=> Coproporphyrinogen I. Uroporphyrinogen I <=> Coproporphyrinogen I + 4 CO2 (R04972, EC 4.1.1.37). Catalysed by uroporphyrinogen decarboxylase: HYN24_00155.
  Hydroxyproline <=> L-1-Pyrroline-3-hydroxy-5-carboxylate. Hydroxyproline + NAD+ <=> L-1-Pyrroline-3-hydroxy-5-carboxylate + NADH + H+ (R03291, EC 1.5.1.2). Catalysed by pyrroline-5-carboxylate reductase: HYN24_14505.
  Hydroxyproline <=> L-1-Pyrroline-3-hydroxy-5-carboxylate. Hydroxyproline + NADP+ <=> L-1-Pyrroline-3-hydroxy-5-carboxylate + NADPH + H+ (R03293, EC 1.5.1.2). Catalysed by pyrroline-5-carboxylate reductase: HYN24_14505.
  alpha-D-Ribose 1-phosphate <=> D-Ribose 5-phosphate (R01057, EC 5.4.2.2). Catalysed by phosphomannomutase / phosphoglucomutase: HYN24_11910.
  UMP <=> UTP. UTP + H2O <=> UMP + Diphosphate (R00662, EC 3.6.1.-). Catalysed by nucleoside triphosphate pyrophosphatase: HYN24_00870; UTP pyrophosphatase: HYN24_10700.
  UMP <=> Uridine. UMP + H2O <=> Uridine + Orthophosphate (R00963, EC 3.1.3.5). Catalysed by 5'/3'-nucleotidase: surE.
  UMP <=> Uracil. UMP + Diphosphate <=> Uracil + 5-Phospho-alpha-D-ribose 1-diphosphate (R00966, EC 2.4.2.9). Catalysed by pyrimidine operon attenuation protein / uracil phosphoribosyltransferase: pyrR (HYN24_14545).
  Thiamin diphosphate <=> Thiamin monophosphate. Thiamin diphosphate + H2O <=> Thiamin monophosphate + Orthophosphate (R00615, EC 3.6.1.-). Catalysed by ribosome biogenesis GTPase / thiamine phosphate phosphatase: rsgA.
  Thiamin diphosphate <=> Thiamin triphosphate. Thiamin diphosphate + ADP <=> Thiamin triphosphate + AMP (R11319, EC 2.7.4.3). Catalysed by adenylate kinase: HYN24_04010.
  Inositol 1-phosphate <=> myo-Inositol. Inositol 1-phosphate + H2O <=> myo-Inositol + Orthophosphate (R01185, EC 3.1.3.25). Catalysed by myo-inositol-1(or 4)-monophosphatase: HYN24_09205.
  Menaquinone <=> Menaquinol. Menaquinone + H+ + NADH <=> Menaquinol + NAD+ (R02964, EC 1.6.5.2). Catalysed by NAD(P)H dehydrogenase (quinone): HYN24_03970, HYN24_14095; NAD(P)H dehydrogenase (quinone): HYN24_02400, HYN24_04725.
  2-Polyprenyl-6-methoxyphenol <=> 2-Polyprenyl-6-methoxy-1,4-benzoquinone. 2-Polyprenyl-6-methoxyphenol + Oxygen <=> 2-Polyprenyl-6-methoxy-1,4-benzoquinone + H2O (R08773, EC 1.14.13.-). Catalysed by 2-octaprenyl-6-methoxyphenol hydroxylase: HYN24_13435.
  2-Polyprenyl-6-methoxy-1,4-benzoquinone <=> 2-Polyprenyl-3-methyl-6-methoxy-1,4-benzoquinone. 2-Polyprenyl-6-methoxy-1,4-benzoquinone + S-Adenosyl-L-methionine <=> 2-Polyprenyl-3-methyl-6-methoxy-1,4-benzoquinone + S-Adenosyl-L-homocysteine (R08774). Catalysed by demethylmenaquinone methyltransferase / 2-methoxy-6-polyprenyl-1,4-benzoquinol methylase: ubiE.
  2-Polyprenyl-3-methyl-6-methoxy-1,4-benzoquinone <=> 2-Polyprenyl-3-methyl-5-hydroxy-6-methoxy-1,4-benzoquinone. 2-Polyprenyl-3-methyl-6-methoxy-1,4-benzoquinone + Reduced acceptor + Oxygen <=> 2-Polyprenyl-3-methyl-5-hydroxy-6-methoxy-1,4-benzoquinone + Acceptor + H2O (R08775, EC 1.14.13.-). Catalysed by 3-demethoxyubiquinol 3-hydroxylase: coq7.
  meso-2,6-Diaminoheptanedioate <=> UDP-N-acetylmuramoyl-L-alanyl-gamma-D-glutamyl-meso-2,6-diaminopimelate. ATP + UDP-N-acetylmuramoyl-L-alanyl-D-glutamate + meso-2,6-Diaminoheptanedioate <=> ADP + Orthophosphate + UDP-N-acetylmuramoyl-L-alanyl-gamma-D-glutamyl-meso-2,6-diaminopimelate (R02788, EC 6.3.2.13). Catalysed by UDP-N-acetylmuramoyl-L-alanyl-D-glutamate--2,6-diaminopimelate ligase: HYN24_12880.
  UDP-N-acetylmuramoyl-L-alanyl-gamma-D-glutamyl-meso-2,6-diaminopimelate <=> UDP-N-acetylmuramoyl-L-alanyl-D-glutamyl-6-carboxy-L-lysyl-D-alanyl-D-alanine. ATP + UDP-N-acetylmuramoyl-L-alanyl-gamma-D-glutamyl-meso-2,6-diaminopimelate + D-Alanyl-D-alanine <=> ADP + Orthophosphate + UDP-N-acetylmuramoyl-L-alanyl-D-glutamyl-6-carboxy-L-lysyl-D-alanyl-D-alanine (R04617, EC 6.3.2.10). Catalysed by UDP-N-acetylmuramoyl-tripeptide--D-alanyl-D-alanine ligase: HYN24_12875; MurE/MurF fusion protein: HYN24_12880.
  UDP-N-acetylmuramoyl-L-alanyl-D-glutamyl-6-carboxy-L-lysyl-D-alanyl-D-alanine <=> Undecaprenyl-diphospho-N-acetylmuramoyl-L-alanyl-D-glutamyl-meso-2,6-diaminopimeloyl-D-alanyl-D-alanine. UDP-N-acetylmuramoyl-L-alanyl-D-glutamyl-6-carboxy-L-lysyl-D-alanyl-D-alanine + di-trans,poly-cis-Undecaprenyl phosphate <=> UMP + Undecaprenyl-diphospho-N-acetylmuramoyl-L-alanyl-D-glutamyl-meso-2,6-diaminopimeloyl-D-alanyl-D-alanine (R05630, EC 2.7.8.13). Catalysed by phospho-N-acetylmuramoyl-pentapeptide-transferase: HYN24_12870.
  Undecaprenyl-diphospho-N-acetylmuramoyl-L-alanyl-D-glutamyl-meso-2,6-diaminopimeloyl-D-alanyl-D-alanine <=> Undecaprenyl-diphospho-N-acetylmuramoyl-(N-acetylglucosamine)-L-alanyl-D-glutamyl-meso-2,6-diaminopimeloyl-D-alanyl-D-alanine. Undecaprenyl-diphospho-N-acetylmuramoyl-L-alanyl-D-glutamyl-meso-2,6-diaminopimeloyl-D-alanyl-D-alanine + UDP-N-acetyl-alpha-D-glucosamine <=> Undecaprenyl-diphospho-N-acetylmuramoyl-(N-acetylglucosamine)-L-alanyl-D-glutamyl-meso-2,6-diaminopimeloyl-D-alanyl-D-alanine + UDP (R05032, EC 2.4.1.227). Catalysed by UDP-N-acetylglucosamine--N-acetylmuramyl-(pentapeptide) pyrophosphoryl-undecaprenol N-acetylglucosamine transferase: murG (HYN24_12855).
  O-Succinyl-L-homoserine <=> L-Homocysteine. O-Succinyl-L-homoserine + Hydrogen sulfide <=> L-Homocysteine + Succinate (R01288, EC 2.5.1.-). Catalysed by O-succinylhomoserine sulfhydrylase: HYN24_11445.
  Nicotinate D-ribonucleotide <=> Deamino-NAD+. Deamino-NAD+ + H2O <=> AMP + Nicotinate D-ribonucleotide (R03004, EC 3.6.1.22). Catalysed by NAD+ diphosphatase: HYN24_10820.
  Nicotinate D-ribonucleotide <=> Nicotinate D-ribonucleoside. Nicotinate D-ribonucleotide + H2O <=> Nicotinate D-ribonucleoside + Orthophosphate (R03346, EC 3.1.3.5). Catalysed by 5'/3'-nucleotidase: surE.
  NAD+ <=> NADP+. ATP + NAD+ <=> ADP + NADP+ (R00104, EC 2.7.1.23). Catalysed by NAD+ kinase: HYN24_11285.
  NAD+ <=> Nicotinamide. NAD+ + Histone N6-acetyl-L-lysine + H2O <=> Nicotinamide + Histone-L-lysine + O-Acetyl-ADP-ribose + H+ (R10633, EC 2.3.1.286). Catalysed by NAD-dependent protein deacetylase/lipoamidase: HYN24_08075.
  NAD+ <=> Nicotinamide. NAD+ + Protein N6-acetyl-L-lysine + H2O <=> Nicotinamide + Protein lysine + O-Acetyl-ADP-ribose + H+ (R10634, EC 2.3.1.286). Catalysed by NAD-dependent protein deacetylase/lipoamidase: HYN24_08075.
